One subsystem of EMBL GEMs Rhodovulum sulfidophilum AB26, a genome-scale metabolic model of Rhodovulum sulfidophilum AB26: 21 reactions and 29 genes.
The model file names no subsystems; reactions are grouped by the subsystem or pathway that their identifiers have in BiGG, VMH, KEGG or MetaCyc, so a group may be only a fragment of its pathway.

1. 3-deoxy-D-arabino-heptulosonate 7-phosphate synthetase, EC 2.5.1.54
   D-Erythrose 4-phosphate + H2O + Phosphoenolpyruvate → 2-Dehydro-3-deoxy-D-arabino-heptonate 7-phosphate + Phosphate  (cytosol)
   Genes: WP_075786367.1

2. 3-dehydroquinate synthase, EC 4.2.3.4
   2-Dehydro-3-deoxy-D-arabino-heptonate 7-phosphate → 3-Dehydroquinate + Phosphate  (cytosol)
   Genes: WP_075786005.1

3. 3-dehydroquinate dehydratase, irreversible, EC 4.2.1.10
   3-Dehydroquinate → 3-Dehydroshikimate + H2O  (cytosol)
   Genes: WP_075786214.1

4. Shikimate dehydrogenase, EC 1.1.1.282
   3-Dehydroshikimate + H+ + Nicotinamide adenine dinucleotide phosphate - reduced ⇌ Nicotinamide adenine dinucleotide phosphate + Shikimate  (cytosol)
   Genes: WP_075784136.1

5. Shikimate kinase, EC 2.7.1.71
   ATP + Shikimate → ADP + H+ + Shikimate 5-phosphate  (cytosol)
   Genes: WP_075786006.1

6. 3-phosphoshikimate 1-carboxyvinyltransferase, EC 2.5.1.19
   Phosphoenolpyruvate + Shikimate 5-phosphate ⇌ 5-O-(1-Carboxyvinyl)-3-phosphoshikimate + Phosphate  (cytosol)
   Genes: WP_075786782.1

7. Chorismate synthase, EC 4.2.3.5
   5-O-(1-Carboxyvinyl)-3-phosphoshikimate → Chorismate + Phosphate  (cytosol)
   Genes: WP_075783956.1

8. Anthranilate synthase, EC 4.1.3.27
   Chorismate + L-Glutamine → Anthranilate + L-Glutamate + H+ + Pyruvate  (cytosol)
   Genes: WP_075786298.1 or (WP_075785382.1 and WP_075785697.1)

9. Anthranilate phosphoribosyltransferase, EC 2.4.2.18
   Anthranilate + 5-Phospho-alpha-D-ribose 1-diphosphate → Diphosphate + N-(5-Phospho-D-ribosyl)anthranilate  (cytosol)
   Genes: WP_075785696.1

10. Phosphoribosylanthranilate isomerase (irreversible), EC 5.3.1.24
   N-(5-Phospho-D-ribosyl)anthranilate → 1-(2-Carboxyphenylamino)-1-deoxy-D-ribulose 5-phosphate  (cytosol)
   Genes: WP_075786775.1

11. Indole-3-glycerol-phosphate synthase, EC 4.1.1.48
   1-(2-Carboxyphenylamino)-1-deoxy-D-ribulose 5-phosphate + H+ → C'-(3-Indolyl)-glycerol 3-phosphate + CO2 + H2O  (cytosol)
   Genes: WP_075785695.1

12. Tryptophan synthase (indoleglycerol phosphate), EC 4.2.1.20
   C'-(3-Indolyl)-glycerol 3-phosphate + L-Serine → Glyceraldehyde 3-phosphate + H2O + L-Tryptophan  (cytosol)
   Genes: WP_075785066.1 and WP_075786773.1

13. Tryptophanase (L-tryptophan), EC 4.1.99.1
   H2O + L-Tryptophan ⇌ Indole + Ammonium + Pyruvate  (cytosol)
   Genes: WP_075785727.1

14. Tryptophan synthase (indole), EC 4.2.1.20
   Indole + L-Serine → H2O + L-Tryptophan  (cytosol)
   Genes: WP_075786773.1 or WP_075787422.1

15. Tryptophan synthase (indoleglycerol phosphate), EC 4.2.1.20
   C'-(3-Indolyl)-glycerol 3-phosphate → Glyceraldehyde 3-phosphate + Indole  (cytosol)
   Genes: WP_075785066.1

16. Phenylalanine transaminase, EC 2.6.1.9
   2-Oxoglutarate + L-Phenylalanine ⇌ L-Glutamate + Phenylpyruvate  (cytosol)
   Genes: WP_075783926.1 or WP_075784304.1 or WP_075784900.1 or WP_075785384.1 or WP_075785990.1 or WP_075786151.1 or WP_075786955.1

17. Tyrosine transaminase, EC 2.6.1.1, 2.6.1.5, 2.6.1.57
   2-Oxoglutarate + L-Tyrosine ⇌ 3-(4-Hydroxyphenyl)pyruvate + L-Glutamate  (cytosol)
   Genes: WP_075784304.1 or WP_075784900.1 or WP_075785384.1 or WP_075785990.1 or WP_075786151.1 or WP_075786955.1

18. Indolepyruvate ferredoxin oxidoreductase (phenylpyvurate)
   Coenzyme A + Phenylpyruvate + Ferredoxin (oxidized form 4:2) ⇌ CO2 + H+ + Phenylacetyl-CoA + Ferredoxin (reduced form 4:2)  (cytosol)
   Genes: WP_075784733.1 and WP_075784734.1

19. Chorismate mutase, EC 5.4.99.5
   Chorismate → Prephenate  (cytosol)
   Genes: WP_075785438.1

20. Prephenate dehydrogenase, EC 1.3.1.12
   Nicotinamide adenine dinucleotide + Prephenate → 3-(4-Hydroxyphenyl)pyruvate + CO2 + Nicotinamide adenine dinucleotide - reduced  (cytosol)
   Genes: WP_075785438.1 or WP_075786782.1 or WP_075786954.1

21. Prephenate dehydratase, EC 4.2.1.91
   H+ + Prephenate → CO2 + H2O + Phenylpyruvate  (cytosol)
   Genes: WP_075787072.1

Genes: WP_075785696.1, WP_075786298.1, WP_075785382.1, WP_075785697.1, WP_075785438.1, WP_075783956.1, WP_075786367.1, WP_075786005.1, WP_075786214.1, WP_075785695.1, WP_075784733.1, WP_075784734.1, WP_075783926.1, WP_075784304.1, WP_075784900.1, WP_075785384.1, WP_075785990.1, WP_075786151.1, WP_075786955.1, WP_075786782.1, WP_075786954.1, WP_075787072.1, WP_075786775.1, WP_075784136.1, WP_075786006.1, WP_075785727.1, WP_075785066.1, WP_075786773.1, WP_075787422.1

Subsystem: Tyrosine, Tryptophan, and Phenylalanine Metabolism